EMBL GEMs Anaerococcus prevotii ACS 065 V Col13: genome-scale metabolic model of Anaerococcus prevotii ACS 065 V Col13
Built automatically with CarveMe from the RefSeq genome (Machado et al. 2018, PMID 30192979).

The model has 933 reactions, 710 metabolites and 350 genes. Metabolites by compartment: cytosol 485, extracellular space 134, periplasm 91.
The model file names no subsystems; reactions are grouped by the subsystem or pathway that their identifiers have in BiGG, VMH, KEGG or MetaCyc, so a group may be only a fragment of its pathway.

Subsystems (reactions, genes):
- Exchange and demand reactions: 134, 0
- Glycerophospholipid metabolism: 82, 10
- Transport: 75, 69
- Transport, Inner Membrane: 72, 21
- Alternate Carbon Metabolism: 63, 42
- Cofactor and Prosthetic Group Biosynthesis: 63, 45
- Nucleotide Salvage Pathway: 55, 28
- Membrane Lipid Metabolism: 47, 6
- Cell Envelope Biosynthesis: 36, 18
- Transport, extracellular: 36, 14
- Transport, Outer Membrane Porin: 24, 0
- Glycolysis / Gluconeogenesis: 18, 23
- Purine and Pyrimidine Biosynthesis: 17, 18
- Inorganic Ion Transport and Metabolism: 15, 6
- Arginine and proline metabolism: 12, 8
- Cysteine Metabolism: 12, 8
- Reactions with no subsystem: 11, 8
- Membrane Metabolism: 9, 0
- Methionine Metabolism: 8, 7
- Pentose phosphate pathway: 8, 9
- Pyruvate metabolism: 6, 4
- Alanine and Aspartate Metabolism: 5, 5
- Folate Metabolism: 5, 4
- Glycine and Serine Metabolism: 5, 7
- Lipids: 4, 2
- Nucleotide Metabolism: 4, 2
- Methylglyoxal Metabolism: 4, 5
- Carbohydrates and related molecules: 4, 2
- Oxidative Phosphorylation: 4, 6
- Pyrimidine metabolism: 4, 3
- Galactose metabolism: 3, 3
- Vitamins and Cofactor Biosynthesis: 3, 3
- Amino Acid Metabolism: 3, 2
- Butanoate metabolism: 3, 1
- Fatty Acid Metabolism: 3, 0
- Starch and sucrose metabolism: 3, 3
- Anaplerotic Reactions: 3, 2
- Energy Metabolism: 3, 2
- Transport, Outer Membrane: 2, 0
- Fatty Acid Degradation: 2, 3
- Nucleotides: 2, 1
- Glycerolipid metabolism: 2, 2
- ATP-driven transport: 2, 0
- Aromatic Compound degradation: 2, 0
- Fatty acid synthesis: 2, 0
- Nitrogen metabolism: 2, 1
- Riboflavin metabolism: 2, 2
- Polyprenyl Metabolism: 2, 1
- Citric Acid Cycle: 2, 2
- Glutamate metabolism: 2, 2
- Glyoxylate and dicarboxylate metabolism: 2, 1
- Nitrite metabolism: 2, 2
- Amino acids and related molecules: 2, 1
- Sulfur metabolism: 2, 0
- Biomass and maintenance functions: 2, 3
- Central Metabolism: 2, 2
- Respiration: 2, 1
- Aromatic Compounds Degradation, B Ketoadipate pathway: 1, 0
- Benzoate degradation: 1, 1
- Pyruvate Met: 1, 1
- Thiamine metabolism: 1, 1
- IMP Biosynthesis: 1, 1
- Fructose and mannose metabolism: 1, 1
- Phosphate and sulfur: 1, 0
- Membrane bioenergetics: 1, 1
- Putative Transporters: 1, 0
- Glyoxylate Metabolism: 1, 1
- Glutathione metabolism: 1, 1
- Murein Recycling: 1, 1
- NAD Metabolism: 1, 1
- Nicotinate and nicotinamide metabolism: 1, 1
- Nitrate Reduction Pathway: 1, 0
- Glycine, serine and threonine metabolism: 1, 0
- TCA cycle: 1, 1
- Propanoate metabolism: 1, 0
- Nucleotides and nucleic acids: 1, 1
- Histidine metabolism: 1, 1
- Starch metabolism: 1, 1
- Raffinose Metabolism: 1, 1
- Glycogen and sucrose metabolism: 1, 0
- Oxidoreduction of electron transfer metabolites: 1, 0
- Lipopolysaccharide biosynthesis: 1, 0
- Cofactor and Prosthetic Group Metabolism: 1, 2
- Glycine, serine, alanine, and threonine metabolism: 1, 1
- Valine, leucine, and isoleucine metabolism: 1, 1
- Tryptophan metabolism: 1, 1

Biomass reaction Biomass reaction: 0.000215957 10-Formyltetrahydrofolate + 0.497466 L-Alanine + 0.000215957 S-Adenosyl-L-methionine + 0.286451 L-Arginine + 0.233442 L-Asparagine + 0.233442 L-Aspartate + 52.4155 ATP + 0.00504062 Calcium + 0.00504062 Chloride + 0.000557809 Coenzyme A + 9.68419e-05 Co2+ + 0.129292 CTP + 0.000686609 Cu2+ + 0.0886878 L-Cysteine + 0.0253397 DATP + 0.0261638 DCTP + 0.0261638 DGTP + 0.0253397 DTTP + 0.000215957 Flavin adenine dinucleotide oxidized + 0.00650293 Fe2+ + 0.00756142 Fe3+ + 0.254849 L-Glutamine + 0.254849 L-Glutamate + 0.59329 Glycine + 0.208303 GTP + 47.0666 H2O + 0.0917461 L-Histidine + 0.281354 L-Isoleucine + 0.189029 Potassium + 0.436303 L-Leucine + 0.332324 L-Lysine + 0.148832 L-Methionine + 0.00840103 Magnesium + 0.000215957 5,10-Methylenetetrahydrofolate + 0.000669178 Mn2+ + 9.68419e-05 Menaquinol 8 + 0.00177318 Nicotinamide adenine dinucleotide + 0.000432883 Nicotinamide adenine dinucleotide phosphate + 0.179414 L-Phenylalanine + 0.214074 L-Proline + 0.000215957 Pyridoxal 5'-phosphate + 0.000215957 Riboflavin + 0.208977 L-Serine + 0.004201 Sulfate + 0.000215957 5,6,7,8-Tetrahydrofolate + 0.000215957 Thiamine diphosphate + 0.245675 L-Threonine + 0.0550478 L-Tryptophan + 0.133541 L-Tyrosine + 0.0968419 Undecaprenyl-diphospho-N-acetylmuramoyl-(N-acetylglucosamine)-L-ala-D-glu-meso-2,6-diaminopimeloyl-D-ala-D-ala + 0.139553 UTP + 0.409798 L-Valine + 0.000330231 Zinc => 52.2462 ADP + 52.2462 H+ + 52.242 Phosphate + 0.749462 Diphosphate